Degradation of aromatic compounds - Ponticoccus alexandrii
KEGG pathway palx01220
Organism: Ponticoccus alexandrii (Prokaryotes > Bacteria > Alphaproteobacteria > Ponticoccus)
Derived from the reference map by orthology, which does not show that the pathway is active here.
Class: Pathway map

## Reactions
Catechol => 2-Hydroxymuconate semialdehyde. Catechol + Oxygen <=> 2-Hydroxymuconate semialdehyde (R00816, EC 1.13.11.2). Catalysed by catechol 2,3-dioxygenase: GQA70_15510; catechol 2,3-dioxygenase: GQA70_02975.
4-Methylcatechol => 2-Hydroxy-5-methyl-cis,cis-muconic semialdehyde. 4-Methylcatechol + Oxygen <=> 2-Hydroxy-5-methyl-cis,cis-muconic semialdehyde (R05295, EC 1.13.11.2). Catalysed by catechol 2,3-dioxygenase: GQA70_15510; catechol 2,3-dioxygenase: GQA70_02975.
trans-Cinnamate => cis-3-(3-Carboxyethenyl)-3,5-cyclohexadiene-1,2-diol. trans-Cinnamate + Oxygen + NADH + H+ <=> cis-3-(3-Carboxyethenyl)-3,5-cyclohexadiene-1,2-diol + NAD+ (R06783, EC 1.14.12.19). Catalysed by 3-phenylpropionate/trans-cinnamate dioxygenase ferredoxin reductase component: GQA70_03595.
trans-3-Hydroxycinnamate => trans-2,3-Dihydroxycinnamate. trans-3-Hydroxycinnamate + Oxygen + NADH + H+ <=> trans-2,3-Dihydroxycinnamate + H2O + NAD+ (R06787, EC 1.14.13.127). Catalysed by 3-(3-hydroxy-phenyl)propionate hydroxylase: GQA70_21315.
2-Oxo-2,3-dihydrofuran-5-acetate => 3-Oxoadipate. 2-Oxo-2,3-dihydrofuran-5-acetate + H2O <=> 3-Oxoadipate (R02991, EC 3.1.1.24). Catalysed by 3-oxoadipate enol-lactonase: pcaD (GQA70_17140).
3,4-Dihydroxybenzoate => 3-Carboxy-cis,cis-muconate. 3,4-Dihydroxybenzoate + Oxygen <=> 3-Carboxy-cis,cis-muconate (R01631, EC 1.13.11.3). Catalysed by protocatechuate 3,4-dioxygenase, alpha subunit: pcaG (GQA70_17640); protocatechuate 3,4-dioxygenase, beta subunit: pcaH (GQA70_17645).
3-Carboxy-cis,cis-muconate => 2-Carboxy-2,5-dihydro-5-oxofuran-2-acetate. 2-Carboxy-2,5-dihydro-5-oxofuran-2-acetate <=> 3-Carboxy-cis,cis-muconate (R03307, EC 5.5.1.2). Catalysed by 3-carboxy-cis,cis-muconate cycloisomerase: GQA70_19750.
2-Carboxy-2,5-dihydro-5-oxofuran-2-acetate => 2-Oxo-2,3-dihydrofuran-5-acetate. 2-Carboxy-2,5-dihydro-5-oxofuran-2-acetate <=> 2-Oxo-2,3-dihydrofuran-5-acetate + CO2 (R03470, EC 4.1.1.44). Catalysed by 4-carboxymuconolactone decarboxylase: GQA70_10975, pcaC (GQA70_17650).
4-Hydroxybenzoate => 3,4-Dihydroxybenzoate. 4-Hydroxybenzoate + Oxygen + NADPH + H+ <=> 3,4-Dihydroxybenzoate + NADP+ + H2O (R01298, EC 1.14.13.2). Catalysed by p-hydroxybenzoate 3-monooxygenase: pobA (GQA70_17655).
2,3-Dihydroxytoluene => 2-Hydroxy-6-keto-2,4-heptadienoate. 2,3-Dihydroxytoluene + Oxygen <=> 2-Hydroxy-6-keto-2,4-heptadienoate (R04089, EC 1.13.11.2). Catalysed by catechol 2,3-dioxygenase: GQA70_15510; catechol 2,3-dioxygenase: GQA70_02975.
Phenol => 4-Hydroxybenzoate. 4-Hydroxybenzoate <=> Phenol + CO2 (R01238, EC 4.1.1.61). Catalysed by flavin prenyltransferase: GQA70_22210.
epsilon-Caprolactone => 6-Hydroxyhexanoic acid. epsilon-Caprolactone + H2O <=> 6-Hydroxyhexanoic acid (R03751, EC 3.1.1.17, 3.1.1.83). Catalysed by gluconolactonase: GQA70_11555, GQA70_16580, GQA70_18455; epsilon-lactone hydrolase: GQA70_16275.
3-Hydroxy-5,9,17-trioxo-4,5:9,10-disecoandrosta-1(10),2-dien-4-oate => 3-[(3aS,4S,7aS)-7a-Methyl-1,5-dioxo-octahydro-1H-inden-4-yl]propanoate. 3-Hydroxy-5,9,17-trioxo-4,5:9,10-disecoandrosta-1(10),2-dien-4-oate + H2O <=> 3-[(3aS,4S,7aS)-7a-Methyl-1,5-dioxo-octahydro-1H-inden-4-yl]propanoate + (2Z,4Z)-2-Hydroxyhexa-2,4-dienoate (R09883, EC 3.7.1.17). Catalysed by 4,5:9,10-diseco-3-hydroxy-5,9,17-trioxoandrosta-1(10),2-diene-4-oate hydrolase: GQA70_21455.
3-Vinylcatechol => 2-Hydroxy-6-oxoocta-2,4,7-trienoate. 3-Vinylcatechol + Oxygen <=> 2-Hydroxy-6-oxoocta-2,4,7-trienoate (R05404, EC 1.13.11.2). Catalysed by catechol 2,3-dioxygenase: GQA70_15510; catechol 2,3-dioxygenase: GQA70_02975.
(4R,7R)-4-Isopropenyl-7-methyl-2-oxo-oxepanone => (3R)-6-Hydroxy-3-isopropenyl-heptanoate. (4R,7R)-4-Isopropenyl-7-methyl-2-oxo-oxepanone + H2O <=> (3R)-6-Hydroxy-3-isopropenyl-heptanoate (R06390, EC 3.1.1.83). Catalysed by epsilon-lactone hydrolase: GQA70_16275.
3-(3-Hydroxyphenyl)propanoic acid => 3-(2,3-Dihydroxyphenyl)propanoate. 3-(3-Hydroxyphenyl)propanoic acid + Oxygen + NADH + H+ <=> 3-(2,3-Dihydroxyphenyl)propanoate + H2O + NAD+ (R06786, EC 1.14.13.127). Catalysed by 3-(3-hydroxy-phenyl)propionate hydroxylase: GQA70_21315.
Phenylpropanoate => cis-3-(Carboxy-ethyl)-3,5-cyclo-hexadiene-1,2-diol. Phenylpropanoate + Oxygen + NADH + H+ <=> cis-3-(Carboxy-ethyl)-3,5-cyclo-hexadiene-1,2-diol + NAD+ (R06782, EC 1.14.12.19). Catalysed by 3-phenylpropionate/trans-cinnamate dioxygenase ferredoxin reductase component: GQA70_03595.
1-Hydroxymethylnaphthalene => 1-Naphthaldehyde. 1-Hydroxymethylnaphthalene + NAD+ <=> 1-Naphthaldehyde + NADH + H+ (R06917, EC 1.1.1.1). Catalysed by S-(hydroxymethyl)glutathione dehydrogenase / alcohol dehydrogenase: GQA70_00430.
(2-Naphthyl)methanol => 2-Naphthaldehyde. (2-Naphthyl)methanol + NAD+ <=> 2-Naphthaldehyde + NADH + H+ (R06927, EC 1.1.1.1). Catalysed by S-(hydroxymethyl)glutathione dehydrogenase / alcohol dehydrogenase: GQA70_00430.
